One subsystem of Complete_Halomonas (EnuhBlaise/Halomonas-elongata-Genome-Scale-Model), a genome-scale metabolic model of an organism or community that the file does not name: 21 reactions and 23 genes.
The model file names no subsystems; reactions are grouped by the subsystem or pathway that their identifiers have in BiGG, VMH, KEGG or MetaCyc, so a group may be only a fragment of its pathway.

- H2O + (S)-3-Hydroxyisobutyryl-CoA => CoA + H+ + 3-Hydroxy-2-methylpropanoate in the cytosol. 3-hydroxyisobutyryl-CoA hydrolase (EC 3.1.2.4), no gene assigned.
- NAD+ + 3-Hydroxy-2-methylpropanoate => H+ + NADH + (S)-Methylmalonate semialdehyde in the cytosol. 3-hydroxyisobutyrate dehydrogenase (EC 1.1.1.35), encoded by fig_6666666_879901_peg_1640 or fig_6666666_879901_peg_401.
- H+ + 2 Pyruvate => (S)-2-Acetolactate + CO2 in the cytosol. Acetolactate synthase (EC 2.2.1.6), encoded by fig_6666666_879901_peg_2225 or fig_6666666_879901_peg_3014 or (fig_6666666_879901_peg_2939 and fig_6666666_879901_peg_2940).
- (R)-2,3-Dihydroxy-3-methylbutanoate + NADP+ <=> (S)-2-Acetolactate + H+ + NADPH in the cytosol. Ketol-acid reductoisomerase (2,3-dihydroxy-3-methylbutanoate) (EC 1.1.1.86), encoded by fig_6666666_879901_peg_2943.
- O2 + 2 Isobutyryl-CoA => 2 H2O + 2 2-Methylprop-2-enoyl-CoA in the cytosol. Acyl CoA dehydrogenase  isobutyryl CoA (EC 1.3.99.2), encoded by fig_6666666_879901_peg_403.
- (R)-2,3-Dihydroxy-3-methylbutanoate => 3-Methyl-2-oxobutanoate + H2O in the cytosol. Dihydroxy-acid dehydratase (2,3-dihydroxy-3-methylbutanoate) (EC 4.2.1.9), encoded by fig_6666666_879901_peg_1065 or fig_6666666_879901_peg_1066 or fig_6666666_879901_peg_1243 or fig_6666666_879901_peg_2961 or fig_6666666_879901_peg_68.
- 3-Methyl-2-oxobutanoate + Acetyl-CoA + H2O => 3-Carboxy-3-hydroxy-4-methylpentanoate + CoA + H+ in the cytosol. 2-isopropylmalate synthase (EC 2.3.3.13), encoded by fig_6666666_879901_peg_1578.
- 2-Isopropylmaleate + H2O <=> 3-Carboxy-3-hydroxy-4-methylpentanoate in the cytosol. 2-isopropylmalate hydratase (EC 4.2.1.33), encoded by fig_6666666_879901_peg_90 and fig_6666666_879901_peg_91.
- H2O + NAD+ + L-Valine <=> 3-Methyl-2-oxobutanoate + H+ + NADH + Ammonium in the cytosol. Valine dehydrogenase (EC 1.4.1.23, 1.4.1.9), encoded by fig_6666666_879901_peg_162.
- 2-Oxoglutarate + L-Valine <=> 3-Methyl-2-oxobutanoate + L-Glutamate in the cytosol. Valine transaminase (EC 2.6.1.6), encoded by fig_6666666_879901_peg_2829 or fig_6666666_879901_peg_935.
- 2-Oxoglutarate + L-Isoleucine <=> (S)-3-Methyl-2-oxopentanoate + L-Glutamate in the cytosol. Isoleucine transaminase (EC 2.6.1.42), encoded by fig_6666666_879901_peg_2829 or fig_6666666_879901_peg_935.
- 2-Oxoglutarate + L-Leucine <=> 4-Methyl-2-oxopentanoate + L-Glutamate in the cytosol. Leucine transaminase (EC 2.6.1.67), encoded by fig_6666666_879901_peg_2829.
- 4-Methyl-2-oxopentanoate + L-Glutamate => 2-Oxoglutarate + L-Leucine in the cytosol. Leucine transaminase (irreversible) (EC 2.6.1.67), encoded by fig_6666666_879901_peg_935.
- H2O + L-Leucine + NAD+ <=> 4-Methyl-2-oxopentanoate + H+ + NADH + Ammonium in the cytosol. L leucine dehydrogenase (EC 1.4.1.9), encoded by fig_6666666_879901_peg_162.
- 3-Carboxy-2-hydroxy-4-methylpentanoate + NAD+ => 3-Carboxy-4-methyl-2-oxopentanoate + H+ + NADH in the cytosol. 3-isopropylmalate dehydrogenase (EC 1.1.1.85), encoded by fig_6666666_879901_peg_89.
- 3-Carboxy-4-methyl-2-oxopentanoate + H+ => 4-Methyl-2-oxopentanoate + CO2 in the cytosol. 2-Oxo-4-methyl-3-carboxypentanoate decarboxylation (EC 1.1.1.85), spontaneous (no gene).
- 3-Carboxy-2-hydroxy-4-methylpentanoate <=> 2-Isopropylmaleate + H2O in the cytosol. 3-isopropylmalate dehydratase (EC 4.2.1.33), encoded by fig_6666666_879901_peg_90 and fig_6666666_879901_peg_91.
- L-Threonine => 2-Oxobutanoate + Ammonium in the cytosol. L-threonine deaminase (EC 4.3.1.19), encoded by fig_6666666_879901_peg_2098 or fig_6666666_879901_peg_2667 or fig_6666666_879901_peg_732.
- 2-Oxobutanoate + H+ + Pyruvate => (S)-2-Aceto-2-hydroxybutanoate + CO2 in the cytosol. 2-aceto-2-hydroxybutanoate synthase (EC 2.2.1.6), encoded by fig_6666666_879901_peg_2225 or fig_6666666_879901_peg_3014 or (fig_6666666_879901_peg_2939 and fig_6666666_879901_peg_2940).
- (S)-2-Aceto-2-hydroxybutanoate + H+ + NADPH <=> (R)-2,3-Dihydroxy-3-methylpentanoate + NADP+ in the cytosol. Ketol-acid reductoisomerase (2-Acetolactate) (EC 1.1.1.86), encoded by fig_6666666_879901_peg_2943.
- (R)-2,3-Dihydroxy-3-methylpentanoate => (S)-3-Methyl-2-oxopentanoate + H2O in the cytosol. Dihydroxy-acid dehydratase (2,3-dihydroxy-3-methylpentanoate) (EC 4.2.1.9), encoded by fig_6666666_879901_peg_1065 or fig_6666666_879901_peg_1066 or fig_6666666_879901_peg_1243 or fig_6666666_879901_peg_2961 or fig_6666666_879901_peg_68.

Genes: fig_6666666_879901_peg_2225, fig_6666666_879901_peg_3014, fig_6666666_879901_peg_2939, fig_6666666_879901_peg_2940, fig_6666666_879901_peg_403, fig_6666666_879901_peg_1065, fig_6666666_879901_peg_1066, fig_6666666_879901_peg_1243, fig_6666666_879901_peg_2961, fig_6666666_879901_peg_68, fig_6666666_879901_peg_1640, fig_6666666_879901_peg_401, fig_6666666_879901_peg_2829, fig_6666666_879901_peg_935, fig_6666666_879901_peg_89, fig_6666666_879901_peg_90, fig_6666666_879901_peg_91, fig_6666666_879901_peg_1578, fig_6666666_879901_peg_2943, fig_6666666_879901_peg_162, fig_6666666_879901_peg_2098, fig_6666666_879901_peg_2667, fig_6666666_879901_peg_732

Subsystem: Valine, leucine, and isoleucine metabolism